One subsystem of AGORA2 Streptococcus mutans TCI 169, a genome-scale metabolic model of Streptococcus mutans TCI 169, version 2.01: 14 reactions and 26 genes.

- L-aspartate + ATP → 4-Phospho-L-aspartate + ADP in the cytosol. aspartate kinase, irreversible, encoded by K91_RS0107930 or (K91_RS0103000 or WP_002269730.1).
- L-Aspartate 4-semialdehyde + Nicotinamide adenine dinucleotide phosphate + hydrogenphosphate ⇌ 4-Phospho-L-aspartate + proton + Nicotinamide adenine dinucleotide phosphate - reduced in the cytosol. aspartate-semialdehyde dehydrogenase (EC 1.2.1.11), encoded by (K91_RS0104415 or I6L88_RS04405) or (K91_RS0104415 or I6L88_RS04405).
- Choline + Nicotinamide adenine dinucleotide → betaine aldehyde + proton + Nicotinamide adenine dinucleotide - reduced in the cytosol. choline dehydrogenase (EC 1.1.1.-, 1.1.1.1), encoded by K91_RS0108385 or K91_RS0100700.
- S-Aminomethyldihydrolipoylprotein + 5,6,7,8-Tetrahydrofolate → Dihydrolipolprotein + 5,10-Methylenetetrahydrofolate + Ammonium in the cytosol. glycine cleavage complex (EC 2.1.2.10), encoded by K91_RS0100205 or WP_002263127.1.
- Dihydrolipolprotein + Nicotinamide adenine dinucleotide → proton + Lipoylprotein + Nicotinamide adenine dinucleotide - reduced in the cytosol. glycine-cleavage complex (EC 1.8.1.4), encoded by WP_002263116.1 or WP_002309918.1.
- L-serine + 5,6,7,8-Tetrahydrofolate ⇌ Glycine + Water + 5,10-Methylenetetrahydrofolate in the cytosol. Glycine Hydroxymethyltransferase, Reversible (EC 2.1.2.1), encoded by WP_002262258.1 or K91_RS0104890.
- L-homoserine + Nicotinamide adenine dinucleotide ⇌ L-Aspartate 4-semialdehyde + proton + Nicotinamide adenine dinucleotide - reduced in the cytosol. homoserine dehydrogenase (NADH) (EC 1.1.1.3), encoded by (K91_RS0104305 or WP_002289920.1) or (WP_002289920.1 or K91_RS0104305).
- L-homoserine + Nicotinamide adenine dinucleotide phosphate ⇌ L-Aspartate 4-semialdehyde + proton + Nicotinamide adenine dinucleotide phosphate - reduced in the cytosol. homoserine dehydrogenase (NADPH) (EC 1.1.1.3), encoded by (K91_RS0104305 or WP_002289920.1) or (K91_RS0104305 or WP_002289920.1).
- ATP + L-homoserine → ADP + proton + O-phosphonato-L-homoserine(2-) in the cytosol. homoserine kinase (EC 2.7.1.39), encoded by thrB or K91_RS0104310.
- Water + O-phosphonato-L-homoserine(2-) → hydrogenphosphate + L-threonine in the cytosol. Threonine Synthase (EC 4.2.3.1), encoded by K91_RS0100350 or WP_019805620.1.
- L-threonine → 2-Oxobutanoate + Ammonium in the cytosol. L-Threonine Deaminase (EC 4.3.1.19), encoded by K91_RS0101010 or WP_002262759.1.
- 3-Phospho-D-glycerate + Nicotinamide adenine dinucleotide ⇌ 3-phosphonatooxypyruvate(3-) + proton + Nicotinamide adenine dinucleotide - reduced in the cytosol. 3-Phospho-D-glycerateNAD+ 2-oxidoreductase (EC 1.1.1.95), encoded by WP_002262691.1 or K91_RS0107480.
- 3-phosphonatooxypyruvate(3-) + L-glutamate → 2-Oxoglutarate + O-Phospho-L-serine in the cytosol. Phosphoserine Transaminase (EC 2.6.1.52), encoded by K91_RS0107500 or WP_002262688.1.
- Water + O-Phospho-L-serine → hydrogenphosphate + L-serine in the cytosol. Phosphoserine Phosphatase (L-Serine) (EC 3.1.3.3), encoded by K91_RS0105770.

Subsystem: Glycine, serine, alanine, and threonine metabolism